1,2-dichloroethane degradation in an organism or community that the file does not name
Subsystem of Oscillatoria-nigro-viridis (paromita98/RECONSTRUCTION-OF-GENOME-SCALE-METABOLIC-MODEL), a genome-scale metabolic model of an organism or community that the file does not name. It holds 5 reactions and 1 gene.

1. Acetaldehyde:NADP+ oxidoreductase, EC 1.2.1.4
   H2O + NADP + Acetaldehyde -> 2 H+ + NADPH + Acetate  (cytosol)
   Genes: NC_019729_1_3263747_3262245

2. 6-Oxohexanoate:NADP oxidoreductase, EC 1.2.1.4
   H2O + NADP + 6-Oxohexanoate <-> 2 H+ + NADPH + Adipate  (cytosol)
   Genes: NC_019729_1_3263747_3262245

3. Chloroacetic acid halidohydrolase, EC 3.8.1.3
   H2O + Chloroacetic acid <-> H+ + Glycolate + Cl-  (cytosol)

4. rxn02050, EC 3.8.1.3
   H+ + Glycolate + F- <-> H2O + HFA  (cytosol)

5. Haloacetate halidohydrolase, EC 3.8.1.3
   H2O + Haloacetate <-> H+ + Glycolate + Halide  (cytosol)